A KEGG organism pathway
Organism: Klebsiella pneumoniae KCTC 2242 (Prokaryotes > Bacteria > Enterobacteria > Klebsiella)
Projected from a reference pathway through KEGG orthologs, so not all of it need apply to this organism.
Only part of this genome's gene assignments is listed here.

[Reaction sequence 1 (genes listed for only part of it)]
(1) Ascorbate => L-Ascorbate 6-phosphate. Protein N(pi)-phospho-L-histidine + Ascorbate <=> Protein histidine + L-Ascorbate 6-phosphate (R07671, EC 2.7.1.194). Catalysed by ascorbate PTS system EIIA or EIIAB component: KPN2242_01000, KPN2242_04165, KPN2242_11620, KPN2242_24030; ascorbate PTS system EIIB component: KPN2242_00995, KPN2242_04160, KPN2242_11615, KPN2242_24010; ascorbate PTS system EIIC component: ulaA (KPN2242_00990), KPN2242_04155, ulaA (KPN2242_11610), KPN2242_24015.
(2) L-Ascorbate 6-phosphate => 3-Dehydro-L-gulonate 6-phosphate. Reaction R07677.
(3) 3-Dehydro-L-gulonate 6-phosphate => L-Xylulose 5-phosphate. 3-Dehydro-L-gulonate 6-phosphate + H+ <=> L-Xylulose 5-phosphate + CO2 (R07125, EC 4.1.1.85). Catalysed by 3-dehydro-L-gulonate-6-phosphate decarboxylase: ulaD (KPN2242_01005).
(4) L-Xylulose 5-phosphate => L-Ribulose 5-phosphate. L-Ribulose 5-phosphate <=> L-Xylulose 5-phosphate (R03244, EC 5.1.3.22). Catalysed by L-ribulose-5-phosphate 3-epimerase: KPN2242_01010.
(5) L-Ribulose 5-phosphate <=> D-Xylulose 5-phosphate (R05850, EC 5.1.3.4). Catalysed by L-ribulose-5-phosphate 4-epimerase: sgaE (KPN2242_01015), araD (KPN2242_02735).

[Reaction sequence 2]
(1) UDP-glucose => UDP-glucuronate. UDP-glucose + H2O + 2 NAD+ <=> UDP-glucuronate + 2 NADH + 2 H+ (R00286, EC 1.1.1.22). Catalysed by UDPglucose 6-dehydrogenase: KPN2242_15535.
(2) UDP-glucuronate <=> UDP-D-galacturonate (R01385, EC 5.1.3.6). Catalysed by UDP-glucuronate 4-epimerase: KPN2242_15530.

[Further reactions]
* L-Gulonate <=> L-Gulono-1,4-lactone. L-Gulono-1,4-lactone + H2O <=> L-Gulonate (R02933, EC 3.1.1.17). Catalysed by gluconolactonase: KPN2242_22980.
* D-Glucarate <=> 5-Dehydro-4-deoxy-D-glucarate. D-Glucarate <=> 5-Dehydro-4-deoxy-D-glucarate + H2O (R02752, EC 4.2.1.40). Catalysed by glucarate dehydratase: KPN2242_18670.
* 5-Dehydro-4-deoxy-D-glucarate <=> 2-Hydroxy-3-oxopropanoate + Pyruvate. 5-Dehydro-4-deoxy-D-glucarate <=> Pyruvate + 2-Hydroxy-3-oxopropanoate (R02754, EC 4.1.2.20). Catalysed by 2-dehydro-3-deoxyglucarate aldolase: KPN2242_20835.
* 2-Hydroxy-3-oxopropanoate + Pyruvate <=> 2-Dehydro-3-deoxy-D-glucarate (R03277, EC 4.1.2.20). Catalysed by 2-dehydro-3-deoxyglucarate aldolase: KPN2242_20835.
* D-Glucarate <=> 2-Dehydro-3-deoxy-D-glucarate. D-Glucarate <=> 2-Dehydro-3-deoxy-D-glucarate + H2O (R08056, EC 4.2.1.40). Catalysed by glucarate dehydratase: KPN2242_18670.
* D-Galactarate <=> 5-Dehydro-4-deoxy-D-glucarate. D-Galactarate <=> 5-Dehydro-4-deoxy-D-glucarate + H2O (R05608, EC 4.2.1.42). Catalysed by galactarate dehydratase: KPN2242_20850.

The pathway described above: Ascorbate and aldarate metabolism - Klebsiella pneumoniae KCTC 2242
KEGG pathway kpo00053
Class: Metabolism > Carbohydrate metabolism

[Modules complete in this genome]
* Ascorbate degradation, ascorbate => D-xylulose-5P (M00550)
* UDP-GlcA/GalA biosynthesis, UDP-Glc => UDP-GlcA => UDP-GalA (M00999)
